Organism: Mus musculus
Category: Metabolic

Summary
A triglyceride (TG, triacylglycerol, TAG, or triacylglyceride) is an ester derived from glycerol and three fatty acids. Triglycerides are the main constituents of body fat in humans and other animals, as well as vegetable fat. They are also present in the blood to enable the bidirectional transference of adipose fat and blood glucose from the liver, and are a major component of human skin oils (Wikipedia). De novo biosynthesis of triglycerides is also known as the phosphatidic acid pathway, and it is mainly associated with the liver and adipose tissue. All membrane-localized enzymes are coloured dark green in the image. First, dihydroxyacetone phosphate (or glycerone phosphate) from glycolysis is used by the cytosolic enzyme glycerol-3-phosphate dehydrogenase [NAD(+)] to synthesize sn-glycerol 3-phosphate. Second, the mitochondrial outer membrane enzyme glycerol-3-phosphate acyltransferase esterifies an acyl-group to the sn-1 position of sn-glycerol 3-phosphate to form 1-acyl-sn-glycerol 3-phosphate (lysophosphatidic acid or LPA). The next three steps are localized to the endoplasmic reticulum membrane. The enzyme 1-acyl-sn-glycerol-3-phosphate acyltransferase converts LPA into phosphatidic acid (1,2-diacyl-sn-glycerol 3-phosphate) by esterifying an acyl-group to the sn-2 position of the glycerol backbone. Next, magnesium-dependent phosphatidate phosphatase catalyzes the conversion of phosphatidic acid into diacylglycerol. Last, the enzyme diacylglycerol O-acyltransferase synthesizes triacylglycerol from diacylglycerol and a fatty acyl-CoA.

Reactions and transport
1. NADH + Dihydroxyacetone phosphate + Hydrogen Ion => NAD + Glycerol 3-phosphate; catalysed by Glycerol-3-phosphate dehydrogenase [NAD(+)], cytoplasmic (Gpd1)
2. Decanoyl-CoA + Glycerol 3-phosphate => Coenzyme A + LPA(10:0/0:0); catalysed by Glycerol-3-phosphate acyltransferase 1, mitochondrial (Gpam)
3. Transport: LPA(10:0/0:0) [Mitochondrial Outer Membrane] => LPA(10:0/0:0) [Endoplasmic Reticulum Membrane]
4. LPA(10:0/0:0) + Isononadecanoyl-CoA => Coenzyme A + PA(10:0/i-19:0); catalysed by 1-acyl-sn-glycerol-3-phosphate acyltransferase beta (Agpat2)
5. PA(10:0/i-19:0) + Water => DG(10:0/i-19:0/0:0) + Phosphate; catalysed by Phosphatidate phosphatase LPIN1 (Lpin1)
6. Isotetracosanoyl-CoA + DG(10:0/i-19:0/0:0) => Coenzyme A + TG(10:0/i-19:0/i-24:0); catalysed by Diacylglycerol O-acyltransferase 1 (Dgat1)

Linked pathways
Glycolysis via Dihydroxyacetone phosphate

Proteins
Diacylglycerol O-acyltransferase 1 (Dgat1, Q9Z2A7); Glycerol-3-phosphate acyltransferase 1, mitochondrial (Gpam, Q61586); Phosphatidate phosphatase LPIN1 (Lpin1, Q91ZP3); 1-acyl-sn-glycerol-3-phosphate acyltransferase beta (Agpat2, Q8K3K7); Glycerol-3-phosphate dehydrogenase [NAD(+)], cytoplasmic (Gpd1, P13707)

Metabolites
Coenzyme A; DG(10:0/i-19:0/0:0); Decanoyl-CoA; Dihydroxyacetone phosphate; Glycerol 3-phosphate; Hydrogen Ion; Isononadecanoyl-CoA; Isotetracosanoyl-CoA; LPA(10:0/0:0); NAD; NADH; PA(10:0/i-19:0); Phosphate; TG(10:0/i-19:0/i-24:0); Water

Pathway: De Novo Triacylglycerol Biosynthesis TG(10:0/i-19:0/i-24:0) (SMP0101599, PW102639)